Streptomycin biosynthesis in Thermodesulfatator indicus (strain DSM 15286 / JCM 11887 / CIR29812)
Subsystem of Path2Models BMID000000141076, a genome-scale metabolic model of Thermodesulfatator indicus (strain DSM 15286 / JCM 11887 / CIR29812). It holds 8 reactions and 14 genes.
The model assigns no subsystems; reactions are grouped by the KEGG pathway of their KEGG reaction, so a group may be only a fragment of its pathway. Arrows are two-way because the pipeline did not curate directions.

- H(+) + beta-D-glucose 6-phosphate(2-) + ADP <-> ATP + D-glucopyranose in the intracellular. ATP:D-glucose 6-phosphotransferase (EC 2.7.1.1, 2.7.1.2), encoded by Thein_0091. KEGG R00299.
- beta-D-glucose 6-phosphate(2-) <-> 1D-myo-inositol 3-phosphate(2-) in the intracellular. 1D-myo-inositol-3-phosphate lyase (isomerizing) (EC 5.5.1.4), encoded by Thein_0754 or MetaCyc_GI6G_770_MONOMER. KEGG R07324.
- H2O + 1D-myo-inositol 3-phosphate(2-) <-> myo-inositol + phosphate in the intracellular. 1D-myo-Inositol 3-phosphate phosphohydrolase (EC 3.1.3.25), encoded by Thein_1318 or MetaCyc_GI6G_1351_MONOMER. KEGG R01187.
- H(+) + dTDP-4-dehydro-6-deoxy-L-mannose(2-) + NADPH <-> NADP(+) + dTDP-6-deoxy-beta-L-mannose in the intracellular. dTDP-6-deoxy-L-talose:NADP+ 4-oxidoreductase (EC 1.1.1.133, 1.1.1.134), encoded by Thein_0725 or MetaCyc_GI6G_741_MONOMER. KEGG R02776, R02777.
- dTDP-4-dehydro-6-deoxy-L-mannose(2-) <-> dTDP-4-dehydro-6-deoxy-alpha-D-glucose in the intracellular. dTDP-4-dehydro-6-deoxy-D-glucose 3,5-epimerase (EC 5.1.3.13), encoded by Thein_0727 or MetaCyc_GI6G_743_MONOMER. KEGG R06514.
- H2O + dTDP-4-dehydro-6-deoxy-alpha-D-glucose <-> dTDP-alpha-D-glucose in the intracellular. dTDPglucose 4,6-hydro-lyase (EC 4.2.1.46), encoded by Thein_0726 or MetaCyc_GI6G_742_MONOMER. KEGG R06513.
- H(+) + diphosphate(3-) + dTDP-alpha-D-glucose <-> H(+) + dTTP(3-) + alpha-D-glucose 1-phosphate(2-) in the intracellular. dTTP:alpha-D-glucose-1-phosphate thymidylyltransferase (EC 2.7.7.24, 2.7.7.33), encoded by Thein_0729 or MetaCyc_GI6G_745_MONOMER. KEGG R02328.
- beta-D-glucose 6-phosphate(2-) <-> alpha-D-glucose 1-phosphate(2-) in the intracellular. alpha-D-Glucose 1-phosphate 1,6-phosphomutase (EC 5.4.2.2, 5.4.2.5), encoded by Thein_2165. KEGG R08639.

Genes: Thein_0091, Thein_1318, MetaCyc_GI6G_1351_MONOMER, Thein_0754, MetaCyc_GI6G_770_MONOMER, Thein_0725, MetaCyc_GI6G_741_MONOMER, Thein_0727, MetaCyc_GI6G_743_MONOMER, Thein_0726, MetaCyc_GI6G_742_MONOMER, Thein_0729, MetaCyc_GI6G_745_MONOMER, Thein_2165